626522.3 (emmamglass/bacterialvaginosis_interactions): fatty acid beta-oxidation II (peroxisome)
Organism: Alloprevotella tannerae ATCC 51259
3 reactions and 2 genes.
The model file names no subsystems; reactions are grouped by the subsystem or pathway that their identifiers have in BiGG, VMH, KEGG or MetaCyc, so a group may be only a fragment of its pathway.
Gene identifiers with a prefix, such as lbj:LBJ_1648, appear to be sequence matches in KEGG and can belong to other species.

1. Acyl-Coa Oxidase, EC 1.3.3.6
   Myristoyl-CoA + O2 => (2E)-Tetradecenoyl-CoA + H2O2  (cytosol)
   Genes: lbj:LBJ_1648

2. Acyl-Coa Oxidase, EC 1.3.3.6
   Palmitoyl-CoA + O2 => (2E)-Hexadecenoyl-CoA + H2O2  (cytosol)
   Genes: lbj:LBJ_1648

3. Acyl-Coa Oxidase, EC 1.3.3.6
   Hexanoyl-CoA + O2 => (2E)-Hexenoyl-CoA + H2O2  (cytosol)
   Genes: lbj:LBJ_1648 or fnu:FN1424